One subsystem of bin79.mdl (vicru93/Community-scale-metabolic-modelling-in-AD), a genome-scale metabolic model of an organism or community that the file does not name: 57 reactions and 56 genes.
The model file names no subsystems; reactions are grouped by the subsystem or pathway that their identifiers have in BiGG, VMH, KEGG or MetaCyc, so a group may be only a fragment of its pathway.

reaction | equation | compartment | EC | gene rule | PMID
1-(5'-Phosphoribosyl)-5-amino-4-imidazolecarboxamide:pyrophosphate phosphoribosyltransferase | PPi + H+ + AICAR <-> PRPP + 5-Amino-4-imidazolecarboxyamide | cytosol | 2.4.2.7 | bin79.fa_assembly.RAST.CDS.1436 and bin79.fa_assembly.RAST.CDS.1436_mRNA | -
IMP:diphosphate phospho-D-ribosyltransferase | PRPP + HYXN -> PPi + H+ + IMP | cytosol | 2.4.2.8 | bin79.fa_assembly.RAST.CDS.706_mRNA and bin79.fa_assembly.RAST.CDS.706 | -
Inosine 5'-monophosphate phosphohydrolase | H2O + IMP -> Phosphate + Inosine | cytosol | 3.1.3.99, 3.1.3.5 | (bin79.fa_assembly.RAST.CDS.958 and bin79.fa_assembly.RAST.CDS.977 and bin79.fa_assembly.RAST.CDS.958_mRNA and bin79.fa_assembly.RAST.CDS.977_mRNA) or (bin79.fa_assembly.RAST.CDS.1441 and bin79.fa_assembly.RAST.CDS.1406 and bin79.fa_assembly.RAST.CDS.1406_mRNA and bin79.fa_assembly.RAST.CDS.1441_mRNA) | -
inosine:phosphate alpha-D-ribosyltransferase | Phosphate + Inosine <-> HYXN + Ribose 1-phosphate | cytosol | 2.4.2.15, 2.4.2.1 | bin79.fa_assembly.RAST.CDS.1116_mRNA and bin79.fa_assembly.RAST.CDS.1116 | -
hypoxanthine:NAD+ oxidoreductase | H2O + NAD + HYXN <-> NADH + H+ + XAN | cytosol | 1.17.1.4 | bin79.fa_assembly.RAST.CDS.1514 and bin79.fa_assembly.RAST.CDS.193 and bin79.fa_assembly.RAST.CDS.1512 and bin79.fa_assembly.RAST.CDS.1514_mRNA and bin79.fa_assembly.RAST.CDS.194 and bin79.fa_assembly.RAST.CDS.194_mRNA and bin79.fa_assembly.RAST.CDS.1513_mRNA and bin79.fa_assembly.RAST.CDS.1513 and bin79.fa_assembly.RAST.CDS.197 and bin79.fa_assembly.RAST.CDS.193_mRNA and bin79.fa_assembly.RAST.CDS.1512_mRNA | -
xanthine:NAD+ oxidoreductase | H2O + NAD + XAN -> NADH + H+ + Urate | cytosol | 1.17.1.4, 1.1.1.204 | bin79.fa_assembly.RAST.CDS.1514 and bin79.fa_assembly.RAST.CDS.193 and bin79.fa_assembly.RAST.CDS.1512 and bin79.fa_assembly.RAST.CDS.1514_mRNA and bin79.fa_assembly.RAST.CDS.194 and bin79.fa_assembly.RAST.CDS.194_mRNA and bin79.fa_assembly.RAST.CDS.1513_mRNA and bin79.fa_assembly.RAST.CDS.1513 and bin79.fa_assembly.RAST.CDS.197 and bin79.fa_assembly.RAST.CDS.193_mRNA and bin79.fa_assembly.RAST.CDS.1512_mRNA | -
Xanthosine ribohydrolase | H2O + Xanthosine <-> D-Ribose + XAN | cytosol | 3.2.2.8, 3.2.2.1 | bin79.fa_assembly.RAST.CDS.1618 and bin79.fa_assembly.RAST.CDS.1618_mRNA | -
Inosine ribohydrolase | H2O + Inosine <-> D-Ribose + HYXN | cytosol | 3.2.2.2, 3.2.2.8, 3.2.2.1 | bin79.fa_assembly.RAST.CDS.1618 and bin79.fa_assembly.RAST.CDS.1618_mRNA | -
Guanosine ribohydrolase | H2O + Guanosine <-> D-Ribose + Guanine | cytosol | 3.2.2.8, 3.2.2.1 | bin79.fa_assembly.RAST.CDS.1618 and bin79.fa_assembly.RAST.CDS.1618_mRNA | -
guanosine:phosphate alpha-D-ribosyltransferase | Phosphate + Guanosine <-> Guanine + Ribose 1-phosphate | cytosol | 2.4.2.15, 2.4.2.1 | bin79.fa_assembly.RAST.CDS.1116_mRNA and bin79.fa_assembly.RAST.CDS.1116 | -
GMP:diphosphate 5-phospho-alpha-D-ribosyltransferase | PRPP + Guanine -> PPi + H+ + GMP | cytosol | 2.4.2.22, 2.4.2.7, 2.4.2.8 | bin79.fa_assembly.RAST.CDS.706_mRNA and bin79.fa_assembly.RAST.CDS.706 | -
Guanosine 5'-monophosphate phosphohydrolase | H2O + GMP -> Phosphate + Guanosine | cytosol | 3.1.3.5 | (bin79.fa_assembly.RAST.CDS.958 and bin79.fa_assembly.RAST.CDS.977 and bin79.fa_assembly.RAST.CDS.958_mRNA and bin79.fa_assembly.RAST.CDS.977_mRNA) or (bin79.fa_assembly.RAST.CDS.1441 and bin79.fa_assembly.RAST.CDS.1406 and bin79.fa_assembly.RAST.CDS.1406_mRNA and bin79.fa_assembly.RAST.CDS.1441_mRNA) | -
ATP:GMP phosphotransferase | ATP + H+ + GMP <-> ADP + GDP | cytosol | 2.7.4.8 | bin79.fa_assembly.RAST.CDS.1050_mRNA and bin79.fa_assembly.RAST.CDS.1050 | -
Deoxyguanosine:orthophosphate ribosyltransferase | Phosphate + Deoxyguanosine <-> Guanine + deoxyribose-1-phosphate | cytosol | 2.4.2.4, 2.4.2.1 | bin79.fa_assembly.RAST.CDS.1116_mRNA and bin79.fa_assembly.RAST.CDS.1116 | -
Guanine aminohydrolase | H2O + H+ + Guanine -> NH3 + XAN | cytosol | 3.5.4.3 | bin79.fa_assembly.RAST.CDS.1206 | -
XMP:pyrophosphate phosphoribosyltransferase | PRPP + XAN -> PPi + H+ + XMP | cytosol | 2.4.2.22, 2.4.2.8 | bin79.fa_assembly.RAST.CDS.1190 and bin79.fa_assembly.RAST.CDS.1190_mRNA | -
Xanthosine-5'-phosphate:L-glutamine amido-ligase (AMP-forming) | H2O + ATP + L-Glutamine + XMP -> PPi + AMP + L-Glutamate + 3 H+ + GMP | cytosol | 6.3.5.2 | bin79.fa_assembly.RAST.CDS.1189 or bin79.fa_assembly.RAST.CDS.1189 | -
Xanthosine 5'-phosphate phosphohydrolase | H2O + XMP -> Phosphate + Xanthosine | cytosol | 3.1.3.5 | (bin79.fa_assembly.RAST.CDS.958 and bin79.fa_assembly.RAST.CDS.977 and bin79.fa_assembly.RAST.CDS.958_mRNA and bin79.fa_assembly.RAST.CDS.977_mRNA) or (bin79.fa_assembly.RAST.CDS.1441 and bin79.fa_assembly.RAST.CDS.1406 and bin79.fa_assembly.RAST.CDS.1406_mRNA and bin79.fa_assembly.RAST.CDS.1441_mRNA) | -
Xanthosine:orthophosphate ribosyltransferase | Phosphate + Xanthosine <-> XAN + Ribose 1-phosphate | cytosol | 2.4.2.-, 2.4.2.1 | bin79.fa_assembly.RAST.CDS.1116_mRNA and bin79.fa_assembly.RAST.CDS.1116 | -
Adenosine:phosphate alpha-D-ribosyltransferase | Phosphate + Adenosine <-> Adenine + Ribose 1-phosphate | cytosol | 2.4.2.1 | bin79.fa_assembly.RAST.CDS.1116_mRNA and bin79.fa_assembly.RAST.CDS.1116 | -
AMP:diphosphate phospho-D-ribosyltransferase | PRPP + Adenine -> PPi + AMP + H+ | cytosol | 2.4.2.7, 2.4.2.8 | bin79.fa_assembly.RAST.CDS.1436 and bin79.fa_assembly.RAST.CDS.1436_mRNA | -
Deoxyadenosine:orthophosphate ribosyltransferase | Phosphate + Deoxyadenosine <-> Adenine + deoxyribose-1-phosphate | cytosol | 2.4.2.1 | bin79.fa_assembly.RAST.CDS.1116_mRNA and bin79.fa_assembly.RAST.CDS.1116 | -
Deoxyinosine:orthophosphate ribosyltransferase | Phosphate + Deoxyinosine <-> HYXN + deoxyribose-1-phosphate | cytosol | 2.4.2.4, 2.4.2.1 | bin79.fa_assembly.RAST.CDS.1116_mRNA and bin79.fa_assembly.RAST.CDS.1116 | -
XTP pyrophosphohydrolase | H2O + XTP -> PPi + 2 H+ + XMP | cytosol | 3.6.1.19, 3.6.1.-, 3.6.1.66 | bin79.fa_assembly.RAST.CDS.1226 | -
guanosine-3',5'-bis(diphosphate) 3'-diphosphohydrolase | H2O + Guanosine 3',5'-bis(diphosphate) -> PPi + GDP | cytosol | 3.1.7.2 | bin79.fa_assembly.RAST.CDS.1354 and bin79.fa_assembly.RAST.CDS.1707 | -
ATP:AMP phosphotransferase | ATP + AMP + H+ <-> 2 ADP | cytosol | 2.7.4.3 | bin79.fa_assembly.RAST.CDS.1385_mRNA and bin79.fa_assembly.RAST.CDS.1385 | -
2'-Deoxyguanosine 5'-triphosphate:oxydized-thioredoxin 2'-oxidoreductase | GTP + trdrd -> H2O + dGTP + trdox | cytosol | 1.17.4.2 | bin79.fa_assembly.RAST.CDS.1602 and bin79.fa_assembly.RAST.CDS.1602_mRNA | -
dGTP:pyruvate 2-O-phosphotransferase | Pyruvate + dGTP <-> Phosphoenolpyruvate + H+ + dGDP | cytosol | 2.7.1.40 | bin79.fa_assembly.RAST.CDS.672 and bin79.fa_assembly.RAST.CDS.672_mRNA | -
dATP:pyruvate 2-O-phosphotransferase | Pyruvate + dATP <-> Phosphoenolpyruvate + H+ + dADP | cytosol | 2.7.1.40 | bin79.fa_assembly.RAST.CDS.672 and bin79.fa_assembly.RAST.CDS.672_mRNA | -
ATP:dAMP phosphotransferase | ATP + H+ + dAMP <-> ADP + dADP | cytosol | 2.7.4.3, 2.7.4.11 | bin79.fa_assembly.RAST.CDS.1385_mRNA and bin79.fa_assembly.RAST.CDS.1385 | -
ATP:dADP phosphotransferase | ATP + dADP <-> ADP + dATP | cytosol | 2.7.4.6 | bin79.fa_assembly.RAST.CDS.696 and bin79.fa_assembly.RAST.CDS.696_mRNA | -
ATP:(d)GMP phosphotransferase | ATP + H+ + dGMP <-> ADP + dGDP | cytosol | 2.7.4.8, 2.7.4.12 | bin79.fa_assembly.RAST.CDS.1050_mRNA and bin79.fa_assembly.RAST.CDS.1050 | -
ATP:dGDP phosphotransferase | ATP + dGDP <-> ADP + dGTP | cytosol | 2.7.4.6 | bin79.fa_assembly.RAST.CDS.696 and bin79.fa_assembly.RAST.CDS.696_mRNA | -
2'-Deoxyguanosine 5'-triphosphate diphosphohydrolase | H2O + dGTP -> PPi + 2 H+ + dGMP | cytosol | 3.6.1.19, 3.6.1.- | bin79.fa_assembly.RAST.CDS.1395_mRNA and bin79.fa_assembly.RAST.CDS.1395 | -
2'-Deoxyguanosine 5'-monophosphate phosphohydrolase | H2O + dGMP -> Phosphate + Deoxyguanosine | cytosol | 3.1.3.5 | (bin79.fa_assembly.RAST.CDS.958 and bin79.fa_assembly.RAST.CDS.977 and bin79.fa_assembly.RAST.CDS.958_mRNA and bin79.fa_assembly.RAST.CDS.977_mRNA) or (bin79.fa_assembly.RAST.CDS.1441 and bin79.fa_assembly.RAST.CDS.1406 and bin79.fa_assembly.RAST.CDS.1406_mRNA and bin79.fa_assembly.RAST.CDS.1441_mRNA) | -
ATP:deoxyguanosine 5'-phosphotransferase | ATP + Deoxyguanosine -> ADP + H+ + dGMP | cytosol | 2.7.1.113 | (bin79.fa_assembly.RAST.CDS.1168 and bin79.fa_assembly.RAST.CDS.419 and bin79.fa_assembly.RAST.CDS.1178) or (bin79.fa_assembly.RAST.CDS.1168 and bin79.fa_assembly.RAST.CDS.419 and bin79.fa_assembly.RAST.CDS.1178) | -
ATP:GDP phosphotransferase | ATP + GDP <-> ADP + GTP | cytosol | 2.7.4.6 | bin79.fa_assembly.RAST.CDS.696 and bin79.fa_assembly.RAST.CDS.696_mRNA | -
Adenosine 5'-monophosphate phosphohydrolase | H2O + AMP -> Phosphate + Adenosine | cytosol | 3.1.3.5 | (bin79.fa_assembly.RAST.CDS.958 and bin79.fa_assembly.RAST.CDS.977 and bin79.fa_assembly.RAST.CDS.958_mRNA and bin79.fa_assembly.RAST.CDS.977_mRNA) or (bin79.fa_assembly.RAST.CDS.1441 and bin79.fa_assembly.RAST.CDS.1406 and bin79.fa_assembly.RAST.CDS.1406_mRNA and bin79.fa_assembly.RAST.CDS.1441_mRNA) | -
ATP:adenosine 5'-phosphotransferase | ATP + Adenosine -> ADP + AMP + H+ | cytosol | 2.7.1.74, 2.7.1.20 | bin79.fa_assembly.RAST.CDS.374 and bin79.fa_assembly.RAST.CDS.374_mRNA | -
ATP:IDP phosphotransferase | ATP + IDP <-> ADP + ITP | cytosol | 2.7.4.6 | bin79.fa_assembly.RAST.CDS.696 and bin79.fa_assembly.RAST.CDS.696_mRNA | -
Inosine 5'-triphosphate pyrophosphohydrolase | H2O + ITP -> PPi + 2 H+ + IMP | cytosol | 3.6.1.19, 3.6.1.-, 3.6.1.8 | bin79.fa_assembly.RAST.CDS.1226 | -
GTP:pyruvate 2-O-phosphotransferase | Pyruvate + GTP -> GDP + Phosphoenolpyruvate + H+ | cytosol | 2.7.1.40 | bin79.fa_assembly.RAST.CDS.672 and bin79.fa_assembly.RAST.CDS.672_mRNA | -
ATP:GTP 3'-diphosphotransferase | ATP + GTP -> AMP + 2 H+ + Guanosine 5'-triphosphate,3'-diphosphate | cytosol | 2.7.6.5 | bin79.fa_assembly.RAST.CDS.1354 and bin79.fa_assembly.RAST.CDS.1707 | -
GTP phosphohydrolase (vesicle-releasing) | H2O + GTP -> Phosphate + GDP + H+ | cytosol | 3.6.1.15, 3.6.5.5, 3.6.5.4, 3.6.5.6, 3.6.5.3, 3.6.1.5, 3.6.5.1, 3.6.5.2 | bin79.fa_assembly.RAST.CDS.1091 and bin79.fa_assembly.RAST.CDS.1091_mRNA | -
GTP diphosphohydrolase (diphosphate-forming) | H2O + GTP -> PPi + 2 H+ + GMP | cytosol | 3.6.1.19, 3.6.1.8 | bin79.fa_assembly.RAST.CDS.1395_mRNA and bin79.fa_assembly.RAST.CDS.1395 | -
2'-Deoxyguanosine 5'-diphosphate:oxidized-thioredoxin 2'-oxidoreductase | GDP + trdrd -> H2O + dGDP + trdox | cytosol | 1.17.4.1 | bin79.fa_assembly.RAST.CDS.1699 | -
ATP:carbamate phosphotransferase | ATP + CO2 + NH3 <-> ADP + 2 H+ + Carbamoylphosphate | cytosol | 2.7.2.2 | bin79.fa_assembly.RAST.CDS.1205 and bin79.fa_assembly.RAST.CDS.1205_mRNA | -
ATP diphosphohydrolase (diphosphate-forming) | H2O + ATP -> PPi + AMP + 2 H+ | cytosol | 3.6.1.8 | bin79.fa_assembly.RAST.CDS.1395_mRNA and bin79.fa_assembly.RAST.CDS.1395 | -
ATP:dIDP phosphotransferase | ATP + dIDP <-> ADP + dITP | cytosol | 2.7.4.6 | bin79.fa_assembly.RAST.CDS.696 and bin79.fa_assembly.RAST.CDS.696_mRNA | -
2'-Deoxyinosine-5'-triphosphate pyrophosphohydrolase | H2O + dITP -> PPi + 2 H+ + dIMP | cytosol | 3.6.1.19, 3.6.1.- | bin79.fa_assembly.RAST.CDS.1226 | -
2'-Deoxyadenosine 5'-triphosphate:oxydized-thioredoxin 2'-oxidoreductase | ATP + trdrd -> H2O + dATP + trdox | cytosol | 1.17.4.2 | bin79.fa_assembly.RAST.CDS.1602 and bin79.fa_assembly.RAST.CDS.1602_mRNA | -
rxn04457 | 5-Hydroxy-2-oxo-4-ureido-2,5-dihydro-1H-imidazole-5-carboxylate -> CO2 + (R)-Allantoin | cytosol | - | - | -
ATP hydrolysis | ATP + H2O -> ADP + Phosphate + H+ | cytosol | 3.6.3.4, 3.6.3.9, 3.6.3.34, 3.6.3.28, 3.6.3.11, 3.6.3.26, 3.6.3.35, 3.6.3.50, 3.6.3.23, 3.6.3.16, 3.6.3.30, 3.6.3.14, 3.6.3.40, 3.6.3.24, 3.6.3.32, 3.6.3.47, 3.6.3.3, 3.6.3.1, 3.6.3.38, 3.6.3.37, 3.6.3.42, 3.6.3.49, 3.6.3.39, 3.6.3.44, 3.6.4.1, 3.6.3.18, 3.6.3.36, 3.6.3.20, 3.6.3.41, 3.6.3.8, 3.6.3.55, 3.6.3.29, 3.6.3.27, 3.6.3.25, 3.6.3.15, 3.6.3.19, 3.6.3.43, 3.6.4.10, 3.6.3.21, 3.6.4.8, 3.6.3.48, 3.6.4.7, 3.6.3.22, 3.6.3.46, 3.6.4.9, 3.6.4.4, 3.6.1.5, 3.6.4.13, 3.6.3.6, 3.6.1.15, 3.6.3.53, 3.6.3.7, 3.6.4.12, 3.6.3.12, 3.6.3.2, 3.6.3.10, 3.6.4.2, 3.6.3.31, 3.6.4.11, 3.6.3.54, 3.6.4.5, 3.6.1.3, 3.6.4.6, 3.6.4.3, 3.6.1.8, 3.6.3.33, 3.6.3.51, 3.6.3.52, 3.6.3.5, 3.6.3.17 | - | -
10-Formyltetrahydrofolate:5'-phosphoribosyl-5-amino-4-imidazolecarboxamide formyltransferase | 10-Formyltetrahydrofolate + AICAR -> Tetrahydrofolate + FAICAR | cytosol | 2.1.2.3 | - | -
IMP 1,2-hydrolase (decyclizing) | FAICAR -> H2O + IMP | cytosol | 3.5.4.10, 2.1.2.3 | - | -
ATP:deoxyadenosine 5'-phosphotransferase | ATP + Deoxyadenosine -> ADP + H+ + dAMP | cytosol | 2.7.1.76 | bin79.fa_assembly.RAST.CDS.1168 and bin79.fa_assembly.RAST.CDS.419 and bin79.fa_assembly.RAST.CDS.1178 | -
2'-Deoxyadenosine 5'-monophosphate phosphohydrolase | H2O + dAMP -> Phosphate + Deoxyadenosine | cytosol | 3.1.3.5 | (bin79.fa_assembly.RAST.CDS.958 and bin79.fa_assembly.RAST.CDS.977 and bin79.fa_assembly.RAST.CDS.958_mRNA and bin79.fa_assembly.RAST.CDS.977_mRNA) or (bin79.fa_assembly.RAST.CDS.1441 and bin79.fa_assembly.RAST.CDS.1406 and bin79.fa_assembly.RAST.CDS.1406_mRNA and bin79.fa_assembly.RAST.CDS.1441_mRNA) | -

Subsystem: Purine metabolism